Listeria_monocytogenes_4b_F2365 (opencobra/cobratoolbox), a genome-scale metabolic model of Listeria monocytogenes ATCC 19115: subsystems with one or two reactions

Benzoate degradation
1. 4-oxalocrotonate tautomerase (2HMCOXT)
   2-Hydroxymuconate <-> 4-Oxalocrotonate  (cytosol)
   Genes: 265669.14.peg.2526

beta-Alanine metabolism
1. aspartate 1-decarboxylase (ASP1DC), EC 4.1.1.11, 4.1.1.15
   H+ + L-aspartate(1-) -> CO2 + beta-alanine  (cytosol)
   Genes: 265669.14.peg.1914

Biotin metabolism
1. biotin-[acetyl-CoA-carboxylase] ligase, irreversible (BACCLi)
   Diphosphate + Biotinyl-5'-AMP -> H+ + ATP + Biotin  (cytosol)
   Genes: 265669.14.peg.1918
2. biotin-carboxyl-carrier-protein:carbon-dioxide ligase (ADP-forming) (BTNCLi)
   ATP + Holocarboxylase (biotin covalent bound to Lys residue of apoC) + Bicarbonate -> H+ + phosphate + Carboxybiotin-carboxyl-carrier protein + ADP  (cytosol)
   Genes: 265669.14.peg.1366 and 265669.14.peg.1367 and 265669.14.peg.1918 and 265669.14.peg.1918

Aminobenzoate degradation
1. Acylamide aminohydrolase (BZAMAH)
   H2O + Benzamide -> Ammonium + benzoate  (cytosol)
   Genes: 265669.14.peg.303

Oxidative phosphorylation
1. Cytochrome oxidase, proton pump (Menaquinol) (CYOmq)
   4 H+ [cytosol] + 0.5 O2 [cytosol] + Menaquinol 8 [cytosol] -> H2O [cytosol] + 4 H+ [extracellular space] + Menaquinone 8 [cytosol]
2. inorganic diphosphatase (PPA), EC 3.6.1.1
   H2O + Diphosphate -> H+ + 2 phosphate  (cytosol)
   Genes: 265669.14.peg.1458

N-glycan synthesis
1. farnesyltranstransferase (trans,trans,cis-geranylgeranyl diphosphate-generating) (FT), EC 2.5.1.-
   Isopentenyl diphosphate + Farnesyl diphosphate -> Diphosphate + trans,trans,cis-Geranylgeranyl diphosphate  (cytosol)
   Genes: 265669.14.peg.1325

Lipopolysaccharide biosynthesis
1. Glucosyltransferase IV, reversible (GLCTR4r)
   phosphate + Sucrose <-> D-Fructose + D-Glucose 1-phosphate  (cytosol)
   Genes: 265669.14.peg.273

tRNA Charging
1. glutamyl-tRNA reductase (GLUTRR), EC 1.2.1.70
   H+ + NADPH + L-Glutamyl-tRNA(Glu) -> NADP+ + L-Glutamate 1-semialdehyde + tRNA (Glu)  (cytosol)
   Genes: 265669.14.peg.1568
2. Glutamyl-tRNA synthetase (GLUTRS), EC 6.1.1, 6.1.1.17, 6.1.1.24
   ATP + L-glutamate(1-) + tRNA (Glu) -> AMP + Diphosphate + L-Glutamyl-tRNA(Glu)  (cytosol)
   Genes: 265669.14.peg.252

Tetrahydrobiopterin metabolism
1. GTP cyclohydrolase I (GTPCI), EC 3.5.4.16
   H2O + GTP -> H+ + 7,8-dihydroneopterin 3'-triphosphate(4-) + Formate  (cytosol)
   Genes: 265669.14.peg.1947

Miscellaneous
1. carboxylic acid dissociation (H2CO3D)
   H2O + CO2 <-> H+ + Bicarbonate  (cytosol)

Biosynthesis of siderophore group nonribosomal peptides
1. isochorismatase (ICHORT), EC 3.3.2.1
   H2O + Isochorismate -> pyruvate + 2,3-Dihydro-2,3-dihydroxybenzoate  (cytosol)
   Genes: 265669.14.peg.653

Lipoate metabolism
1. RE1944 (RE1944C), EC 2.7.7.63, 6.3.1.20
   ATP + Lipoate <-> Diphosphate + lipoyl-AMP(1-)  (cytosol)
   Genes: 265669.14.peg.946 or 265669.14.peg.783

Naphthalene degradation
1. Acetyl-CoA:acetoacetyl-CoA transferase, alpha subunit (EC 2.8.3.8) (SNCOAT)
   Succinyl-CoA + Naphthyl-2-methyl-succinic acid <-> Succinate + Naphthyl-2-methyl-succinyl-CoA  (cytosol)
   Genes: 265669.14.peg.2191

Plant polysaccharide degradation
1. sucrose hydrolyzing enzyme (SUCR), EC 2.4.1.10, 2.4.1.4, 2.4.1.9
   H2O + Sucrose -> D-glucose + D-Fructose  (cytosol)
   Genes: 265669.14.peg.196

Others
1. Peptide-methionine thioredoxin-disulfide S-oxidoreductase (TRDOXOX)
   H2O + Oxidized thioredoxin + Peptide-L-methionine <-> Reduced thioredoxin + Peptide-L-methionine (R)-S-oxide  (cytosol)
   Genes: 265669.14.peg.1873

Sulfur metabolism
1. Thioredoxin reductase (EC 1.8.1.9) (TRDRr)
   H+ + NADPH + Oxidized thioredoxin <-> NADP+ + Reduced thioredoxin  (cytosol)
   Genes: 265669.14.peg.2355 or 265669.14.peg.1976 or 265669.14.peg.2440